(S)-propane-1,2-diol degradation in an organism or community that the file does not name
Subsystem of Rectum.out.p_ctg.gfa.seq.fa.len.linear.fa.bin.1402 (ParkinsonLab/ChickenGIT_modeling), a genome-scale metabolic model of an organism or community that the file does not name. It holds 19 reactions and 4 genes.

1. Ethanol:NAD+ oxidoreductase (rxn00543_c0), EC 1.1.1.1
   NAD + Ethanol ⇌ H+ + NADH + Acetaldehyde  (cytosol)
   Genes: Rectum_out_p_ctg_gfa_seq_fa_len_linear_f_172531_174447 or Rectum_out_p_ctg_gfa_seq_fa_len_linear_f_903192_902044

2. propanoyl-CoA:phosphate propanoyltransferase (rxn00670_c0), EC 2.3.1.222
   Phosphate + Propionyl-CoA ⇌ CoA + Propionyl phosphate  (cytosol)
   Genes: Rectum_out_p_ctg_gfa_seq_fa_len_linear_f_758310_757321

3. Glycerol:NAD+ oxidoreductase (rxn00763_c0), EC 1.1.1.1
   NAD + Glycerol ⇌ H+ + NADH + D-Glyceraldehyde  (cytosol)
   Genes: Rectum_out_p_ctg_gfa_seq_fa_len_linear_f_172531_174447 or Rectum_out_p_ctg_gfa_seq_fa_len_linear_f_903192_902044

4. Retinol:NAD+ oxidoreductase (rxn01530_c0), EC 1.1.1.1
   NAD + Retinol ⇌ H+ + NADH + Retinal  (cytosol)
   Genes: Rectum_out_p_ctg_gfa_seq_fa_len_linear_f_172531_174447 or Rectum_out_p_ctg_gfa_seq_fa_len_linear_f_903192_902044

5. Propane-1,3-diol:NAD+ 1-oxidoreductase (rxn01710_c0), EC 1.1.1.1
   H+ + NADH + Propanal ⇌ NAD + Optal  (cytosol)
   Genes: Rectum_out_p_ctg_gfa_seq_fa_len_linear_f_172531_174447 or Rectum_out_p_ctg_gfa_seq_fa_len_linear_f_903192_902044

6. Phenylethylalcohol:NAD+ oxidoreductase (rxn01902_c0), EC 1.1.1.1
   NAD + 2-phenylethanol ⇌ H+ + NADH + alpha-Tolualdehyde  (cytosol)
   Genes: Rectum_out_p_ctg_gfa_seq_fa_len_linear_f_172531_174447 or Rectum_out_p_ctg_gfa_seq_fa_len_linear_f_903192_902044

7. ATP:branched-chain-fatty-acid 1-phosphotransferase (rxn02812_c0), EC 2.7.2.7, 2.7.2.1, 2.7.2.15, 2.7.2.14
   H+ + ATP + Isobutyrate ⇌ ADP + 2-Methylpropionyl phosphate  (cytosol)
   Genes: Rectum_out_p_ctg_gfa_seq_fa_len_linear_f_757166_755967

8. 4-Hydroxyphenylethanol:NAD+ oxidoreductase (rxn02996_c0), EC 1.1.1.1
   NAD + Tyrosol ⇌ H+ + NADH + 4-Hydroxyphenylacetaldehyde  (cytosol)
   Genes: Rectum_out_p_ctg_gfa_seq_fa_len_linear_f_172531_174447 or Rectum_out_p_ctg_gfa_seq_fa_len_linear_f_903192_902044

9. rxn03282 (rxn03282_c0), EC 1.1.1.1
   NAD + 5beta-Cholestane-3alpha,7alpha,26-triol ⇌ H+ + NADH + 3alpha,7alpha-Dihydroxy-5beta-cholestan-26-al  (cytosol)
   Genes: Rectum_out_p_ctg_gfa_seq_fa_len_linear_f_172531_174447 or Rectum_out_p_ctg_gfa_seq_fa_len_linear_f_903192_902044

10. 3,4-Dihydroxyphenylethyleneglycol:NAD+ oxidoreductase (rxn03333_c0), EC 1.1.1.1
   NAD + 3,4-Dihydroxyphenylethyleneglycol ⇌ H+ + NADH + 3,4-Dihydroxymandelaldehyde  (cytosol)
   Genes: Rectum_out_p_ctg_gfa_seq_fa_len_linear_f_172531_174447 or Rectum_out_p_ctg_gfa_seq_fa_len_linear_f_903192_902044

11. 3-Methylbutanol:NAD(P) oxidoreductase (rxn03955_c0), EC 1.1.1.1
   NAD + Isoamyl alcohol ⇌ H+ + NADH + 3-Methylbutanal  (cytosol)
   Genes: Rectum_out_p_ctg_gfa_seq_fa_len_linear_f_172531_174447 or Rectum_out_p_ctg_gfa_seq_fa_len_linear_f_903192_902044

12. 1-hydroxymethylnaphthalene:NAD+ oxidoreductase (rxn04726_c0), EC 1.1.1.1
   NAD + 1-Naphthalenemethanol ⇌ H+ + NADH + 1-Naphthaldehyde  (cytosol)
   Genes: Rectum_out_p_ctg_gfa_seq_fa_len_linear_f_172531_174447 or Rectum_out_p_ctg_gfa_seq_fa_len_linear_f_903192_902044

13. (2-naphthyl)methanol:NAD+ oxidoreductase (rxn04736_c0), EC 1.1.1.1
   NAD + (2-Naphthyl)methanol ⇌ H+ + NADH + 2-Naphthaldehyde  (cytosol)
   Genes: Rectum_out_p_ctg_gfa_seq_fa_len_linear_f_172531_174447 or Rectum_out_p_ctg_gfa_seq_fa_len_linear_f_903192_902044

14. Trichloroethanol:NAD+ oxidoreductase (rxn04908_c0), EC 1.1.1.1
   H+ + NADH + Chloral hydrate → H2O + NAD + Trichloroethanol  (cytosol)
   Genes: Rectum_out_p_ctg_gfa_seq_fa_len_linear_f_172531_174447 or Rectum_out_p_ctg_gfa_seq_fa_len_linear_f_903192_902044

15. alcophosphamide:NAD+ oxidoreductase (rxn11809_c0), EC 1.1.1.1
   H+ + NADH + Aldophosphamide ⇌ NAD + Alcophosphamide  (cytosol)
   Genes: Rectum_out_p_ctg_gfa_seq_fa_len_linear_f_172531_174447 or Rectum_out_p_ctg_gfa_seq_fa_len_linear_f_903192_902044

16. 2-phenyl-1,3-propanediol monocarbamate:NAD+ oxidoreductase (rxn11834_c0), EC 1.1.1.1
   NAD + 2-Phenyl-1,3-propanediol monocarbamate ⇌ H+ + NADH + 3-Carbamoyl-2-phenylpropionaldehyde  (cytosol)
   Genes: Rectum_out_p_ctg_gfa_seq_fa_len_linear_f_172531_174447 or Rectum_out_p_ctg_gfa_seq_fa_len_linear_f_903192_902044

17. 4-hydroxy-5-phenyltetrahydro-1,3-oxazin-2-one:NAD+ oxidoreductase (rxn11838_c0), EC 1.1.1.1
   NAD + 4-Hydroxy-5-phenyltetrahydro-1,3-oxazin-2-one ⇌ H+ + NADH + 5-Phenyl-1,3-oxazinane-2,4-dione  (cytosol)
   Genes: Rectum_out_p_ctg_gfa_seq_fa_len_linear_f_172531_174447 or Rectum_out_p_ctg_gfa_seq_fa_len_linear_f_903192_902044

18. trans-3-Chloro-2-propene-1-ol:NAD+ oxidoreductase (rxn14054_c0), EC 1.1.1.1
   NAD + trans-3-Chloro-2-propene-1-ol ⇌ H+ + NADH + 3-Chloroallyl aldehyde  (cytosol)
   Genes: Rectum_out_p_ctg_gfa_seq_fa_len_linear_f_172531_174447 or Rectum_out_p_ctg_gfa_seq_fa_len_linear_f_903192_902044

19. cis-3-Chloro-2-propene-1-ol:NAD+ oxidoreductase (rxn14089_c0), EC 1.1.1.1
   NAD + cis-3-Chloro-2-propene-1-ol ⇌ H+ + NADH + cis-3-Chloroallyl aldehyde  (cytosol)
   Genes: Rectum_out_p_ctg_gfa_seq_fa_len_linear_f_172531_174447 or Rectum_out_p_ctg_gfa_seq_fa_len_linear_f_903192_902044

Genes: Rectum_out_p_ctg_gfa_seq_fa_len_linear_f_172531_174447, Rectum_out_p_ctg_gfa_seq_fa_len_linear_f_903192_902044, Rectum_out_p_ctg_gfa_seq_fa_len_linear_f_758310_757321, Rectum_out_p_ctg_gfa_seq_fa_len_linear_f_757166_755967